EMBL GEMs Numidum massiliense mt3: Reactions with no subsystem
Organism: Numidum massiliense mt3
19 reactions and 18 genes.

1. Alcohol dehydrogenase (propanol) (ALCD3), EC 1.1.1.202
   NAD+ + 1-Propanol <=> H+ + NADH + Propanal  (cytosol)
   Genes: WP_054951597.1

2. Cysteine transaminase irreversible (CYSTAi), EC 2.6.1.3
   L-Glutamate + Mercaptopyruvate => 2-Oxoglutarate + L-Cysteine  (cytosol)

3. SCYSSL (SCYSSL_1)
   2 Reduced glutathione + S-Sulfo-L-cysteine <=> L-Cysteine + Oxidized glutathione + H+ + Sulfite  (cytosol)

4. O succinylhomoserine lyase  L cysteine (SHSL1_1)
   L-Cysteine + O-Succinyl-L-homoserine => H+ + Succinate + L Cystathionine  (cytosol)
   Genes: WP_054950821.1

5. Cystathionine g lyase (CYSTGL_1)
   H2O + L Cystathionine => 2-Oxobutanoate + L-Cysteine + Ammonium  (cytosol)
   Genes: WP_054951392.1

6. Biomass reaction (Growth)
   0.000215957 10-Formyltetrahydrofolate + 0.497466 L-Alanine + 0.000215957 S-Adenosyl-L-methionine + 0.286451 L-Arginine + 0.233442 L-Asparagine + 0.233442 L-Aspartate + 52.4155 ATP + 0.00504062 Calcium + 0.00504062 Chloride + 0.000557809 CoA + 9.68419e-05 Co2+ + 0.129292 CTP + 0.000686609 Cu2+ + 0.0886878 L-Cysteine + 0.0253397 DATP + 0.0261638 DCTP + 0.0261638 DGTP + 0.0253397 DTTP + 0.000215957 FAD + 0.00650293 Fe2+ + 0.00756142 Fe3+ + 0.254849 L-Glutamine + 0.254849 L-Glutamate + 0.59329 Glycine + 0.208303 GTP + 47.0666 H2O + 0.0917461 L-Histidine + 0.281354 L-Isoleucine + 0.189029 Potassium + 0.436303 L-Leucine + 0.332324 L-Lysine + 0.148832 L-Methionine + 0.00840103 Magnesium + 0.000215957 5,10-Methylenetetrahydrofolate + 0.000669178 Mn2+ + 9.68419e-05 Menaquinol 8 + 0.00177318 NAD+ + 0.000432883 NADP+ + 0.179414 L-Phenylalanine + 0.214074 L-Proline + 0.000215957 Pyridoxal 5'-phosphate + 0.000215957 Riboflavin + 0.208977 L-Serine + 0.004201 Sulfate + 0.000215957 5,6,7,8-Tetrahydrofolate + 0.000215957 Thiamine diphosphate + 0.245675 L-Threonine + 0.0550478 L-Tryptophan + 0.133541 L-Tyrosine + 0.0968419 Undecaprenyl-diphospho-N-acetylmuramoyl-(N-acetylglucosamine)-L-ala-D-glu-meso-2,6-diaminopimeloyl-D-ala-D-ala + 0.139553 UTP + 0.409798 L-Valine + 0.000330231 Zinc => 52.2462 ADP + 52.2462 H+ + 52.242 Phosphate + 0.749462 Diphosphate  (cytosol)

7. Cystathionine b lyase (CYSTL_1)
   H2O + L Cystathionine => L-Homocysteine + Ammonium + Pyruvate  (cytosol)
   Genes: WP_054950820.1

8. Cystathionine b synthase (CYSTS_2)
   L-Homocysteine + L-Serine => H2O + L Cystathionine  (cytosol)
   Genes: WP_054951391.1

9. 3 hydroxyacyl CoA dehydratase  3 hydroxydodecanoyl CoA (ECOAH5_2)
   (S)-3-Hydroxydodecanoyl-CoA <=> H2O + Trans Dodec 2 enoyl CoA  (cytosol)
   Genes: WP_054951537.1 or WP_074011104.1

10. 3 hydroxyacyl CoA dehydrogenase  acetoacetyl CoA (HACD1_2)
   Acetoacetyl-CoA + H+ + NADH <=> NAD+ + S 3 Hydroxybutyryl CoA  (cytosol)
   Genes: WP_054951161.1 or WP_054951314.1

11. 3 hydroxyacyl CoA dehydratase  3 hydroxybutanoyl CoA (ECOAH1_2)
   S 3 Hydroxybutyryl CoA <=> Crotonoyl-CoA + H2O  (cytosol)
   Genes: WP_054951537.1 or WP_074011104.1

12. Hydroxymethylglutaryl CoA synthase (ir) (HMGCOASi), EC 2.3.3.10
   Acetoacetyl-CoA + Acetyl-CoA + H2O => CoA + H+ + Hydroxymethylglutaryl CoA  (cytosol)

13. IMP cyclohydrolase (ICH), EC 3.5.4.10
   5-Formamido-1-(5-phospho-D-ribosyl)imidazole-4-carboxamide => H2O + IMP  (cytosol)
   Genes: WP_054950857.1

14. Acetohydroxy acid isomeroreductase (KARA1i), EC 1.1.1.86
   (S)-2-Acetolactate + H+ + NADPH => (R)-2,3-Dihydroxy-3-methylbutanoate + NADP+  (cytosol)
   Genes: WP_054948867.1

15. Methylmalonate semialdehyde dehydrogenase (MMSAD1_1)
   CoA + NAD+ + 2R 2 Methyl 3 oxopropanoate => CO2 + NADH + Propanoyl-CoA  (cytosol)
   Genes: WP_054950438.1

16. Nicotinate phosphoribosyltransferase (NCTPPRT)
   Nicotinate D-ribonucleotide + Diphosphate <=> H+ + Nicotinate + 5-Phospho-alpha-D-ribose 1-diphosphate  (cytosol)
   Genes: WP_054949103.1

17. NADH oxidase (NOX), EC 1.6.3.3
   H+ + NADH + O2 => Hydrogen peroxide + NAD+  (cytosol)
   Genes: WP_054949239.1 and WP_054950601.1

18. Phosphoglycerate kinase (PGK_1)
   3-Phospho-D-glyceroyl phosphate + ADP <=> 3-Phospho-D-glycerate + ATP  (cytosol)
   Genes: WP_054951282.1

19. Phosphoglycerate mutase (PGM_1), EC 5.4.2.12
   3-Phospho-D-glycerate <=> D-Glycerate 2-phosphate  (cytosol)
   Genes: WP_054950360.1 or WP_054951284.1